One subsystem of AGORA2 Salmonella enterica subsp enterica serovar Enteritidis str 77 2659, a genome-scale metabolic model of Salmonella enterica subsp enterica serovar Enteritidis str 77 2659, version 2.01: 12 reactions and 11 genes.

- 3-methyl-2-oxobutanoate + H2O + 5,10-Methylenetetrahydrofolate => 2-Dehydropantoate + 5,6,7,8-Tetrahydrofolate in the cytosol. 3-methyl-2-oxobutanoate hydroxymethyltransferase (EC 2.1.2.11), encoded by 926035.3.2188.peg.
- 2-Dehydropantoate + H+ + NADPH => NADP+ + (R)-Pantoate in the cytosol. 2-dehydropantoate 2-reductase (EC 1.1.1.169), encoded by 926035.3.421.peg or 926035.3.4539.peg.
- beta-alanine + ATP + (R)-Pantoate => AMP + H+ + (R)-Pantothenate + Diphosphate in the cytosol. pantothenate synthase (EC 6.3.2.1), encoded by 926035.3.2187.peg.
- ATP + (R)-Pantothenate => D-4-Phosphopantothenate + ADP + H+ in the cytosol. Pantothenate Kinase (EC 2.7.1.33), encoded by 926035.3.2007_7.peg.
- D-4-Phosphopantothenate + ATP + L-cysteine => N-((R)-4-Phosphopantothenoyl)-L-cysteine + AMP + H+ + Diphosphate in the cytosol. Phosphopantothenate-Cysteine Ligase (EC 6.3.2.-, 6.3.2.5), encoded by SEEE2659_RS42255.
- N-((R)-4-Phosphopantothenoyl)-L-cysteine + H+ => CO2 + Pantetheine 4-phosphate in the cytosol. Phosphopantothenoylcysteine Decarboxylase (EC 4.1.1.36), encoded by 926035.3.3939.peg.
- ATP + H+ + Pantetheine 4-phosphate => Dephospho-CoA + Diphosphate in the cytosol. Phosphopantetheine Adenylyltransferase (Ec 2.7.7.3), encoded by 926035.3.3934_15.peg.
- ATP + Dephospho-CoA => ADP + CoA + H+ in the cytosol. Dephospho Coenzyme A Kinase (EC 2.7.1.24), encoded by 926035.3.2140_12.peg.
- ATP + pantetheine <=> ADP + H+ + Pantetheine 4-phosphate in the cytosol. ATP:Pantothenate 4-Phosphotransferase (EC 2.7.1.33), encoded by 926035.3.2007_7.peg.
- D-4-Phosphopantothenate + CTP + L-cysteine => N-((R)-4-Phosphopantothenoyl)-L-cysteine + CMP + H+ + Diphosphate in the cytosol. (R)-4-Phosphopantothenate:L-Cysteine Ligase Ec:6.3.2.5, encoded by 926035.3.3939.peg.
- apoprotein + CoA => acyl carrier protein + H+ + adenosine 3,5-bismonophosphate(4-) in the cytosol. acyl-carrier protein synthase (EC 2.7.8.7), encoded by SEEE2659_RS25920.
- acyl carrier protein + H2O => apoprotein + H+ + Pantetheine 4-phosphate in the cytosol. [acyl-carrier-protein] phosphodiesterase (EC 3.1.4.14), encoded by SEEE2659_RS45170.

Genes: SEEE2659_RS25920, SEEE2659_RS45170, 926035.3.2140_12.peg, 926035.3.421.peg, 926035.3.4539.peg, 926035.3.2188.peg, 926035.3.2187.peg, 926035.3.2007_7.peg, 926035.3.3939.peg, SEEE2659_RS42255, 926035.3.3934_15.peg

Subsystem: CoA synthesis